Pyrimidine metabolism in an organism or community that the file does not name
Subsystem of modelCM (egreen18/LrGG_GEM), a genome-scale metabolic model of an organism or community that the file does not name. It holds 4 reactions and 3 genes.
The model file names no subsystems; reactions are grouped by the subsystem or pathway that their identifiers have in BiGG, VMH, KEGG or MetaCyc, so a group may be only a fragment of its pathway.

1. DCMP deaminase, EC 3.5.4.12
   H2O + H+ + DCMP <-> Ammonium + DUMP  (cytosol)
   Genes: LGG_RS07120
   Note: MetaNetX (MNX) Equation: MNXR82164

2. Pyrimidine-nucleoside phosphorylase (cytosine), EC 2.4.2.2
   Cytosine + Alpha-D-Ribose 1-phosphate -> Phosphate + Cytidine  (cytosol)
   Genes: LGG_RS10595
   Note: MetaNetX (MNX) Equation: MNXR4547
KEGG Reaction: R02296

3. ITP:cytidine 5'-phosphotransferase, EC 2.7.1.48
   Cytidine + ITP -> H+ + IDP + CMP  (cytosol)
   Genes: LGG_RS08245
   Note: MetaNetX (MNX) Equation: MNXR73711
KEGG Reaction: R00962

4. Uridine kinase (ITP:Uridine), EC 2.7.1.48
   Uridine + ITP -> H+ + IDP + UMP  (cytosol)
   Genes: LGG_RS08245
   Note: MetaNetX (MNX) Equation: MNXR70068
KEGG Reaction: R00970

Genes: LGG_RS07120, LGG_RS08245, LGG_RS10595